A KEGG organism pathway
Organism: Lactococcus lactis subsp. cremoris MG1363 (Prokaryotes > Bacteria > Bacilli > Lactococcus)
Derived from the reference map by orthology, which does not show that the pathway is active here.

Reaction sequence 1
1) L-Serine => O-Acetyl-L-serine. L-Serine + Acetyl-CoA <=> O-Acetyl-L-serine + CoA (R00586, EC 2.3.1.30). Catalysed by serine O-acetyltransferase: cysE (llmg_2042).
2) O-Acetyl-L-serine + Hydrogen sulfide => L-Cysteine. O-Acetyl-L-serine + Hydrogen sulfide <=> L-Cysteine + Acetate (R00897, EC 2.5.1.47). Catalysed by cysteine synthase: unnamed protein product (llmg_0508), cysK (llmg_1775).

Further reactions
* 3'-Phosphoadenylyl sulfate => Adenylyl sulfate. 3'-Phosphoadenylyl sulfate + H2O <=> Adenylyl sulfate + Orthophosphate (R00508, EC 3.1.3.7). Catalysed by bifunctional oligoribonuclease and PAP phosphatase NrnA: llmg_1825.
* O-Succinyl-L-homoserine + Hydrogen sulfide => Succinate + L-Homocysteine. O-Succinyl-L-homoserine + Hydrogen sulfide <=> L-Homocysteine + Succinate (R01288, EC 2.5.1.48). Catalysed by cystathionine gamma-synthase: metB1 (llmg_2181).
* L-Homoserine => O-Succinyl-L-homoserine. Succinyl-CoA + L-Homoserine <=> CoA + O-Succinyl-L-homoserine (R01777, EC 2.3.1.46). Catalysed by homoserine O-succinyltransferase/O-acetyltransferase: metA (llmg_2182).

The pathway described above: Sulfur metabolism - Lactococcus lactis subsp. cremoris MG1363
KEGG pathway llm00920
Class: Metabolism > Energy metabolism

Modules complete in this genome
* Cysteine biosynthesis, serine => cysteine (M00021)
